Lipopolysaccharide Biosynthesis / Recycling in Pseudomonas putida KT2440
Subsystem of m9-EX_glc_e:7.44Context_Model (extrevaro/e-merlin), a genome-scale metabolic model of Pseudomonas putida KT2440. It holds 9 reactions and 8 genes.
The model file names no subsystems; reactions are grouped by the subsystem or pathway that their identifiers have in BiGG, VMH, KEGG or MetaCyc, so a group may be only a fragment of its pathway.

1. 3-deoxy -D-manno-octulosonic -acid 8-phosphate synthase, EC 2.5.1.55
   D-Arabinose 5-phosphate + H2O + Phosphoenolpyruvate => 3-Deoxy-D-manno-octulosonate 8-phosphate + Phosphate  (cytosol)
   Genes: PP_1611 or PP_1807

2. 3-deoxy-manno-octulosonate-8-phosphatase, EC 3.1.3.45
   3-Deoxy-D-manno-octulosonate 8-phosphate + H2O => 3-Deoxy-D-manno-2-octulosonate + Phosphate  (cytosol)
   Genes: PP_0956

3. 3-deoxy-manno-octulosonate cytidylyltransferase, EC 2.7.7.38
   CTP C9H12N3O14P3 + 3-Deoxy-D-manno-2-octulosonate => CMP-3-deoxy-D-manno-octulosonate + Diphosphate  (cytosol)
   Genes: PP_1902

4. Sedoheptulose 7-phosphate isomerase, EC 5.3.1.28
   Sedoheptulose 7-phosphate => D-Glycero-D-manno-heptose 7-phosphate  (cytosol)
   Genes: PP_1323

5. D-glycero-D-manno-heptose 7-phosphate kinase
   ATP C10H12N5O13P3 + D-Glycero-D-manno-heptose 7-phosphate => ADP C10H12N5O10P2 + H+ + D-Glycero-D-manno-heptose 1,7-bisphosphate  (cytosol)
   Genes: PP_4934

6. D-glycero-D-manno-heptose 1,7-bisphosphate phosphatase
   D-Glycero-D-manno-heptose 1,7-bisphosphate + H2O => D-Glycero-D-manno-heptose 1-phosphate + Phosphate  (cytosol)
   Genes: PP_0059

7. D-glycero-D-manno-hepose 1-phosphate adenyltransferase, EC 2.7.7.70
   ATP C10H12N5O13P3 + H+ + D-Glycero-D-manno-heptose 1-phosphate => ADP-D-glycero-D-manno-heptose + Diphosphate  (cytosol)
   Genes: PP_4934

8. ADP-D-glycero-D-manno-heptose epimerase, EC 5.1.3.20
   ADP-D-glycero-D-manno-heptose => ADP-L-glycero-D-manno-heptose  (cytosol)
   Genes: PP_0501

9. Undecaprenyl phosphate transport (cytoplasm to periplasm)
   Undecaprenyl phosphate [periplasm] => Undecaprenyl phosphate [cytosol]